One subsystem of AGORA2 Enterococcus faecalis R508, a genome-scale metabolic model of Enterococcus faecalis R508, version 2.01: 3 reactions and 6 genes.

- 2 H+ + 2 superoxide -> Hydrogen peroxide + O2 in the cytosol. Superoxide Dismutase (EC 1.15.1.1), encoded by HMPREF1344_RS04805 or WP_002361201.1.
- Hydrogen peroxide + Reduced thioredoxin -> 2 H2O + Oxidized thioredoxin in the cytosol. hydrogen peroxide reductase (thioredoxin) (EC 1.11.1.7), encoded by WP_002369662.1 or WP_025188659.1 or HMPREF1344_RS11545.
- 2 Hydrogen peroxide -> 2 H2O + O2 in the cytosol. Hydrogen-Peroxide:Hydrogen-Peroxide Oxidoreductase Ec:1.11.1.6, encoded by HMPREF1344_RS12865 or HMPREF1344_RS12865.

Genes: HMPREF1344_RS04805, WP_002361201.1, WP_002369662.1, WP_025188659.1, HMPREF1344_RS11545, HMPREF1344_RS12865

Subsystem: ROS detoxification